One subsystem of SynechocystisPCC6803 (AuReMe/aureme_docker), a genome-scale metabolic model of Synechocystis sp. PCC 6803: 34 reactions and 13 genes.
The model file names no subsystems; reactions are grouped by the subsystem or pathway that their identifiers have in BiGG, VMH, KEGG or MetaCyc, so a group may be only a fragment of its pathway.

reaction | equation | compartment | EC | gene rule | PMID
R354 | (3R)-3-Hydroxybutanoyl-[acyl-carrier protein]_cyt <-> H2O_cyt + But-2-enoyl-[acyl-carrier protein]_cyt | cytosol | - | sll1605 | -
R355 | (R)-3-Hydroxyhexanoyl-[acp]_cyt <-> H2O_cyt + trans-Hex-2-enoyl-[acp]_cyt | cytosol | - | sll1605 | -
R356 | (3R)-3-Hydroxyoctanoyl-[acyl-carrier protein]_cyt <-> H2O_cyt + trans-Oct-2-enoyl-[acp]_cyt | cytosol | - | sll1605 | -
R357 | (3R)-3-Hydroxydecanoyl-[acyl-carrier protein]_cyt <-> H2O_cyt + trans-Dec-2-enoyl-[acp]_cyt | cytosol | - | sll1605 | -
R358 | (R)-3-Hydroxydodecanoyl-[acp]_cyt <-> H2O_cyt + trans-Dodec-2-enoyl-[acp]_cyt | cytosol | - | sll1605 | -
R359 | (3R)-3-Hydroxytetradecanoyl-[acyl-carrier protein]_cyt <-> H2O_cyt + trans-Tetradec-2-enoyl-[acp]_cyt | cytosol | - | sll1605 | -
R360 | (3R)-3-Hydroxypalmitoyl-[acyl-carrier protein]_cyt <-> H2O_cyt + trans-Hexadec-2-enoyl-[acp]_cyt | cytosol | - | sll1605 | -
R361 | 3-Hydroxyoctadecanoyl-[acp]_cyt <-> H2O_cyt + (2E)-Octadecenoyl-[acp]_cyt | cytosol | - | sll1605 | -
R368 | (9Z)-Hexadecanoyl-[acp]_cyt + NADP+_cyt <-> NADPH_cyt + H+_cyt + trans-Hexadec-2-enoyl-[acp]_cyt | cytosol | - | slr1051 | -
R332 | (3R)-3-Hydroxybutanoyl-[acyl-carrier protein]_cyt + NADP+_cyt <-> NADPH_cyt + H+_cyt + Acetoacetyl-[acp]_cyt | cytosol | - | (slr0886) or (sll0330) or (sll5079) | -
R335 | (R)-3-Hydroxyhexanoyl-[acp]_cyt + NADP+_cyt <-> NADPH_cyt + H+_cyt + 3-Oxohexanoyl-[acp]_cyt | cytosol | - | (slr0886) or (sll0330) or (sll5079) | -
R338 | (3R)-3-Hydroxyoctanoyl-[acyl-carrier protein]_cyt + NADP+_cyt <-> NADPH_cyt + H+_cyt + 3-Oxooctanoyl-[acp]_cyt | cytosol | - | (slr0886) or (sll0330) or (sll5079) | -
R341 | (3R)-3-Hydroxydecanoyl-[acyl-carrier protein]_cyt + NADP+_cyt <-> NADPH_cyt + H+_cyt + 3-Oxodecanoyl-[acp]_cyt | cytosol | - | (slr0886) or (sll0330) or (sll5079) | -
R344 | NADP+_cyt + (R)-3-Hydroxydodecanoyl-[acp]_cyt <-> 3-Oxododecanoyl-[acp]_cyt + NADPH_cyt + H+_cyt | cytosol | - | (slr0886) or (sll0330) or (sll5079) | -
R347 | (3R)-3-Hydroxytetradecanoyl-[acyl-carrier protein]_cyt + NADP+_cyt <-> NADPH_cyt + H+_cyt + 3-Oxotetradecanoyl-[acp]_cyt | cytosol | - | (slr0886) or (sll0330) or (sll5079) | -
R350 | NADP+_cyt + (3R)-3-Hydroxypalmitoyl-[acyl-carrier protein]_cyt <-> NADPH_cyt + 3-Oxohexadecanoyl-[acp]_cyt + H+_cyt | cytosol | - | (slr0886) or (sll0330) or (sll5079) | -
R353 | NADPH_cyt + H+_cyt + 3-Oxostearoyl-[acp]_cyt <-> 3-Hydroxyoctadecanoyl-[acp]_cyt + NADP+_cyt | cytosol | - | (slr0886) or (sll0330) or (sll5079) | -
R362 | Butyryl-[acp]_cyt + NADP+_cyt <-> NADPH_cyt + But-2-enoyl-[acyl-carrier protein]_cyt + H+_cyt | cytosol | - | slr1051 | -
R363 | Hexanoyl-[acp]_cyt + NADP+_cyt <-> NADPH_cyt + trans-Hex-2-enoyl-[acp]_cyt + H+_cyt | cytosol | - | slr1051 | -
R364 | Octanoyl-[acp]_cyt + NADP+_cyt <-> NADPH_cyt + H+_cyt + trans-Oct-2-enoyl-[acp]_cyt | cytosol | - | slr1051 | -
R365 | Decanoyl-[acp]_cyt + NADP+_cyt <-> NADPH_cyt + H+_cyt + trans-Dec-2-enoyl-[acp]_cyt | cytosol | - | slr1051 | -
R366 | Dodecanoyl-[acyl-carrier protein]_cyt + NADP+_cyt <-> NADPH_cyt + trans-Dodec-2-enoyl-[acp]_cyt + H+_cyt | cytosol | - | slr1051 | -
R367 | Tetradecanoyl-[acp]_cyt + NADP+_cyt <-> NADPH_cyt + H+_cyt + trans-Tetradec-2-enoyl-[acp]_cyt | cytosol | - | slr1051 | -
R314 | H+_cyt + HCO3-_cyt + Acetyl-CoA_cyt + ATP_cyt -> Orthophosphate_cyt + ADP_cyt + Malonyl-CoA_cyt | cytosol | - | sll0053 and sll0336 and sll0728 and slr0435 | -
R315 | Malonyl-CoA_cyt + Acyl-carrier protein_cyt -> Malonyl-[acyl-carrier protein]_cyt + CoA_cyt | cytosol | - | slr2023 | -
R313 | Malonyl-[acyl-carrier protein]_cyt + Acetyl-[acyl-carrier protein]_cyt -> Acyl-carrier protein_cyt + CO2_cyt + Acetoacetyl-[acp]_cyt | cytosol | - | (slr1332) or (slr1511) or (sll1069) | -
R310 | Acyl-carrier protein_cyt + Acetyl-CoA_cyt -> CoA_cyt + Acetyl-[acyl-carrier protein]_cyt | cytosol | - | slr1511 | -
R317 | Malonyl-[acyl-carrier protein]_cyt + Butyryl-[acp]_cyt -> Acyl-carrier protein_cyt + CO2_cyt + 3-Oxohexanoyl-[acp]_cyt | cytosol | - | (sll1069) or (slr1332) | -
R319 | Malonyl-[acyl-carrier protein]_cyt + Hexanoyl-[acp]_cyt -> Acyl-carrier protein_cyt + CO2_cyt + 3-Oxooctanoyl-[acp]_cyt | cytosol | - | (sll1069) or (slr1332) | -
R321 | Malonyl-[acyl-carrier protein]_cyt + Octanoyl-[acp]_cyt -> Acyl-carrier protein_cyt + 3-Oxodecanoyl-[acp]_cyt + CO2_cyt | cytosol | - | (sll1069) or (slr1332) | -
R323 | Malonyl-[acyl-carrier protein]_cyt + Decanoyl-[acp]_cyt -> 3-Oxododecanoyl-[acp]_cyt + Acyl-carrier protein_cyt + CO2_cyt | cytosol | - | (sll1069) or (slr1332) | -
R325 | Malonyl-[acyl-carrier protein]_cyt + Dodecanoyl-[acyl-carrier protein]_cyt -> Acyl-carrier protein_cyt + CO2_cyt + 3-Oxotetradecanoyl-[acp]_cyt | cytosol | - | (sll1069) or (slr1332) | -
R327 | Tetradecanoyl-[acp]_cyt + Malonyl-[acyl-carrier protein]_cyt -> 3-Oxohexadecanoyl-[acp]_cyt + Acyl-carrier protein_cyt + CO2_cyt | cytosol | - | (sll1069) or (slr1332) | -
R329 | Malonyl-[acyl-carrier protein]_cyt + (9Z)-Hexadecanoyl-[acp]_cyt -> Acyl-carrier protein_cyt + CO2_cyt + 3-Oxostearoyl-[acp]_cyt | cytosol | - | (sll1069) or (slr1332) | -

Genes: slr1511, slr1332, sll1069, sll0053, sll0336, sll0728, slr0435, slr2023, slr0886, sll0330, sll5079, sll1605, slr1051

Subsystem: Fatty acid biosynthesis